AGORA2 Staphylococcus aureus M0770: Propanoate metabolism
Organism: Staphylococcus aureus M0770
5 reactions and 7 genes.

1. Acetoacetyl Coenzyme A:Acetate Coa-Transferase, EC 6.2.1.16
   Acetoacetate + ATP + Coenzyme A → Acetoacetyl-CoA + AMP + Diphosphate  (cytosol)
   Genes: unknown gene and (U3E_RS10470 or U3E_RS12230 or U3E_RS10200)
   Rhea 16120; KEGG R01357; MetaNetX MNXR95136

2. 2-Oxobutanoate formate lyase, EC 2.3.1.54
   2-Oxobutanoate + Coenzyme A → Formate + Propanoyl-CoA  (cytosol)
   Genes: U3E_RS10430
   MetaNetX MNXR3938

3. Phosphate acetyltransferase, EC 2.3.1.8
   hydrogenphosphate + Propanoyl-CoA → Coenzyme A + Propanoyl phosphate  (cytosol)
   Genes: U3E_RS12295
   MetaNetX MNXR4501

4. Propionate kinase, EC 2.7.2.1
   ADP + Propanoyl phosphate ⇌ ATP + Propionate  (cytosol)
   Genes: U3E_RS04375
   MetaNetX MNXR4375

5. Acetate Coenzyme A Ligase (ADP-Forming), EC 6.2.1.13
   ATP + Coenzyme A + Propionate → ADP + hydrogenphosphate + Propanoyl-CoA  (cytosol)
   Genes: U3E_RS04485 and unknown gene
   MetaNetX MNXR95221

Genes: U3E_RS10470, U3E_RS12230, U3E_RS10200, U3E_RS04485, U3E_RS10430, U3E_RS04375, U3E_RS12295